Transport, Inner Membrane in an organism or community that the file does not name (part 1 of 2)
Subsystem of SRR9220398.asm1 (Gibbons-Lab/2021_microbiome_course_data), a genome-scale metabolic model of an organism or community that the file does not name. It holds 207 reactions and 141 genes.
The model file names no subsystems; reactions are grouped by the subsystem or pathway that their identifiers have in BiGG, VMH, KEGG or MetaCyc, so a group may be only a fragment of its pathway.

- 1,2-Diacyl-sn-glycerol (didodecanoyl, n-C12:0) [periplasm] => 1,2-Diacyl-sn-glycerol (didodecanoyl, n-C12:0) [cytosol]. 1,2 diacylglycerol transport via flipping (periplasm to cytoplasm, n-C12:0), no gene assigned.
- 1,2-Diacyl-sn-glycerol (ditetradecanoyl, n-C14:0) [periplasm] => 1,2-Diacyl-sn-glycerol (ditetradecanoyl, n-C14:0) [cytosol]. 1,2 diacylglycerol transport via flipping (periplasm to cytoplasm, n-C14:0), no gene assigned.
- 1,2-Diacyl-sn-glycerol (ditetradec-7-enoyl, n-C14:1) [periplasm] => 1,2-Diacyl-sn-glycerol (ditetradec-7-enoyl, n-C14:1) [cytosol]. 1,2 diacylglycerol transport via flipping (periplasm to cytoplasm, n-C14:1), no gene assigned.
- 1,2-Diacyl-sn-glycerol (dihexadecanoyl, n-C16:0) [periplasm] => 1,2-Diacyl-sn-glycerol (dihexadecanoyl, n-C16:0) [cytosol]. 1,2 diacylglycerol transport via flipping (periplasm to cytoplasm, n-C16:0), no gene assigned.
- 1,2-Diacyl-sn-glycerol (dihexadec-9-enoyl, n-C16:1) [periplasm] => 1,2-Diacyl-sn-glycerol (dihexadec-9-enoyl, n-C16:1) [cytosol]. 1,2 diacylglycerol transport via flipping (periplasm to cytoplasm, n-C16:1), no gene assigned.
- 1,2-Diacyl-sn-glycerol (dioctadecanoyl, n-C18:0) [periplasm] => 1,2-Diacyl-sn-glycerol (dioctadecanoyl, n-C18:0) [cytosol]. 1,2 diacylglycerol transport via flipping (periplasm to cytoplasm, n-C18:0), no gene assigned.
- 1,2-Diacyl-sn-glycerol (dioctadec-11-enoyl, n-C18:1) [periplasm] => 1,2-Diacyl-sn-glycerol (dioctadec-11-enoyl, n-C18:1) [cytosol]. 1,2 diacylglycerol transport via flipping (periplasm to cytoplasm, n-C18:1), no gene assigned.
- (R)-Propane-1,2-diol [periplasm] <=> (R)-Propane-1,2-diol [cytosol]. (R)-Propane-1,2-diol facilitated transport (periplasm), encoded by k141_449_7.
- (S)-Propane-1,2-diol [periplasm] <=> (S)-Propane-1,2-diol [cytosol]. (S)-Propane-1,2-diol facilitated transport (periplasm), encoded by k141_449_7.
- 2,5-diketo-D-gluconate [periplasm] + H+ [periplasm] => 2,5-diketo-D-gluconate [cytosol] + H+ [cytosol]. 2 5 diketo D gluconate transport via proton symport  reversible  periplasm, no gene assigned.
- 2-tetradec-7-enoyl-sn-glycerol 3-phosphate [periplasm] => 2-tetradec-7-enoyl-sn-glycerol 3-phosphate [cytosol]. 2-Acyl-sn-glycero-3-phosphatidate (n-C14:1) transporter via facilitated diffusion (periplasm), no gene assigned.
- 2-Acyl-sn-glycero-3-phosphoethanolamine (n-C12:0) [periplasm] => 2-Acyl-sn-glycero-3-phosphoethanolamine (n-C12:0) [cytosol]. 2-Acyl-sn-glycero-3-phosphoethanolamine (n-C12:0) transporter via facilitated diffusion (periplasm), no gene assigned.
- 2-Acyl-sn-glycero-3-phosphoethanolamine (n-C14:1) [periplasm] => 2-Acyl-sn-glycero-3-phosphoethanolamine (n-C14:1) [cytosol]. 2-Acyl-sn-glycero-3-phosphoethanolamine (n-C14:1) transporter via facilitated diffusion (periplasm), no gene assigned.
- 2-Acyl-sn-glycero-3-phosphoethanolamine (n-C16:1) [periplasm] => 2-Acyl-sn-glycero-3-phosphoethanolamine (n-C16:1) [cytosol]. 2-Acyl-sn-glycero-3-phosphoethanolamine (n-C16:1) transporter via facilitated diffusion (periplasm), no gene assigned.
- 2-Acyl-sn-glycero-3-phosphoglycerol (n-C16:1) [periplasm] => 2-Acyl-sn-glycero-3-phosphoglycerol (n-C16:1) [cytosol]. 2-Acyl-sn-glycero-3-phosphoglycerol (n-C16:1) transporter via facilitated diffusion (periplasm), no gene assigned.
- 2-Dehydro-D-gluconate [periplasm] + H+ [periplasm] => 2-Dehydro-D-gluconate [cytosol] + H+ [cytosol]. 2 ketogluconate transporter, no gene assigned.
- 3,4-Dihydroxybenzoate [periplasm] + H+ [periplasm] => 3,4-Dihydroxybenzoate [cytosol] + H+ [cytosol]. 3,4DHBZ1t LPAREN pp RPAREN, encoded by k141_277_5.
- 4-aminobenzoyl-glutamate [periplasm] + H+ [periplasm] => 4-aminobenzoyl-glutamate [cytosol] + H+ [cytosol]. P-aminobenzoyl glutamate:H+ symporter, encoded by k141_304_28.
- 4 Oxopentanoate [periplasm] + Sodium [periplasm] => 4 Oxopentanoate [cytosol] + Sodium [cytosol]. 4 Oxopentanoate transport via Na symport, no gene assigned.
- Acetaldehyde [periplasm] <=> Acetaldehyde [cytosol]. Acetaldehyde reversible transport (periplasm), spontaneous (no gene).
- N-Acetyl-D-glucosamine [periplasm] + Phosphoenolpyruvate [cytosol] => N-Acetyl-D-glucosamine 6-phosphate [cytosol] + Pyruvate [cytosol]. N-Acetyl-D-glucosamine transport via PEP:Pyr PTS  (periplasm), encoded by (k141_52_37 and k141_616_55) or (k141_261_5 and k141_365_55 and k141_616_55) or (k141_261_5 and k141_616_54 and k141_616_55) or (k141_52_37 and k141_616_54 and k141_616_55) or (k141_261_5 and k141_365_55 and k141_616_54 and k141_616_55).
- N-Acetyl-D-mannosamine [periplasm] + Phosphoenolpyruvate [cytosol] => N-Acetyl-D-mannosamine 6-phosphate [cytosol] + Pyruvate [cytosol]. N-acetyl-D-mannosamine transport via PTS  (periplasm), encoded by (k141_533_26 and k141_582_10 and k141_582_9 and k141_616_55) or (k141_533_26 and k141_582_10 and k141_582_9 and k141_616_54 and k141_616_55).
- N-Acetylmuramate [periplasm] + Phosphoenolpyruvate [cytosol] => N-acetylmuramate 6-phosphate [cytosol] + Pyruvate [cytosol]. N-acetylmuramate transport via PEP:Pyr PTS (periplasm), encoded by (k141_616_54 and k141_616_55) or (k141_616_54 and k141_616_55 and k141_752_8) or (k141_365_55 and k141_616_54 and k141_616_55 and k141_752_8).
- Adenine [periplasm] + H+ [periplasm] => Adenine [cytosol] + H+ [cytosol]. Adenine transport via proton symport (reversible) (periplasm), encoded by k141_620_75 or k141_634_12.
- Adenosine [periplasm] + H+ [periplasm] => Adenosine [cytosol] + H+ [cytosol]. Adenosine transport in via proton symport (periplasm), encoded by k141_96_33.
- D-Alanyl-D-alanine [periplasm] + ATP [cytosol] + H2O [cytosol] => ADP [cytosol] + D-Alanyl-D-alanine [cytosol] + H+ [cytosol] + Phosphate [cytosol]. D-alanyl-D-alanine (DalaDala) transport via ABC system (periplasm), encoded by k141_1049_34 or (k141_1049_34 and k141_2_36) or (k141_1437_43 and k141_299_2 and k141_2_36) or (k141_299_2 and k141_2_36 and k141_2_37) or (k141_1437_43 and k141_299_2 and k141_2_34 and k141_2_36) or (k141_1437_43 and k141_299_2 and k141_2_32 and k141_2_34 and k141_2_36).
- L-Alanine [periplasm] + ATP [cytosol] + H2O [cytosol] => ADP [cytosol] + L-Alanine [cytosol] + H+ [cytosol] + Phosphate [cytosol]. L-alanine transport via ABC system (periplasm), encoded by k141_680_4 and k141_680_5 and k141_680_6 and k141_680_7.
- L-Alanine [periplasm] + H+ [periplasm] => L-Alanine [cytosol] + H+ [cytosol]. L-alanine transport in via proton symport (periplasm), encoded by k141_1117_16 or k141_294_26 or k141_489_48.
- Arbutin [periplasm] + Phosphoenolpyruvate [cytosol] => Arbutin 6-phosphate [cytosol] + Pyruvate [cytosol]. Arbutin transport via PEP:Pyr PTS (periplasm), encoded by (k141_261_14 and k141_616_54 and k141_616_55) or (k141_365_58 and k141_616_54 and k141_616_55) or (k141_616_54 and k141_616_55 and k141_93_17).
- L-Arginine [periplasm] + ATP [cytosol] + H2O [cytosol] => ADP [cytosol] + L-Arginine [cytosol] + H+ [cytosol] + Phosphate [cytosol]. L-arginine transport via ABC system (periplasm) (EC 3.6.3.21), encoded by k141_489_40 or (k141_294_16 and k141_489_40) or (k141_294_18 and k141_489_39) or (k141_2_26 and k141_936_1) or (k141_415_17 and k141_616_35) or (k141_282_2 and k141_415_16 and k141_616_36) or (k141_2_24 and k141_2_26 and k141_333_3) or (k141_2_24 and k141_2_26 and k141_489_28).
- L-Arginine [periplasm] + Ornithine [cytosol] <=> L-Arginine [cytosol] + Ornithine [periplasm]. Arginine/ornithine antiporter (periplasm), encoded by k141_752_10.
- ATP [cytosol] + H2O [cytosol] + Ornithine [periplasm] => ADP [cytosol] + H+ [cytosol] + Ornithine [cytosol] + Phosphate [cytosol]. Ornithine transport via ABC system (periplasm) (EC 3.6.3.21), encoded by k141_489_40 or (k141_294_16 and k141_489_40) or (k141_294_18 and k141_489_39) or (k141_1158_15 and k141_2_26 and k141_489_39 and k141_616_36).
- L-Arginine [periplasm] + H+ [periplasm] => L-Arginine [cytosol] + H+ [cytosol]. L lysine transport in via proton symport  periplasm, encoded by k141_1405_7.
- L-Aspartate [periplasm] + ATP [cytosol] + H2O [cytosol] => ADP [cytosol] + L-Aspartate [cytosol] + H+ [cytosol] + Phosphate [cytosol]. L-aspartate transport via ABC system (periplasm) (EC 3.6.3.21), encoded by (k141_294_17 and k141_294_19) or (k141_294_17 and k141_616_35) or (k141_282_2 and k141_415_16 and k141_616_36) or (k141_294_16 and k141_294_17 and k141_294_19).
- L-Aspartate [periplasm] <=> L-Aspartate [cytosol]. L-aspartate uptake via facillitated diffusion, encoded by k141_533_18.
- L-Aspartate [periplasm] + H+ [periplasm] => L-Aspartate [cytosol] + H+ [cytosol]. L-aspartate transport in via proton symport (periplasm), encoded by k141_492_6.
- Beta-Alanine [periplasm] + H+ [periplasm] => Beta-Alanine [cytosol] + H+ [cytosol]. Beta-alanine transport in via proton symport (periplasm), encoded by k141_1117_16 or k141_489_48.
- ATP [cytosol] + H2O [cytosol] + Bicarbonate [periplasm] => ADP [cytosol] + H+ [cytosol] + Bicarbonate [cytosol] + Phosphate [cytosol]. Bicarbonate transport via ABC system (periplasm), encoded by k141_494_13.
- ATP [cytosol] + Calcium [periplasm] + H2O [cytosol] => ADP [cytosol] + Calcium [cytosol] + H+ [cytosol] + Phosphate [cytosol]. Calcium transport via ABC system (periplasm) (EC 3.6.3.8), encoded by k141_261_39 or k141_494_134 or k141_558_2.
- Cellobiose [extracellular space] + Phosphoenolpyruvate [cytosol] => 6-Phospho-beta-D-glucosyl-(1,4)-D-glucose [cytosol] + Pyruvate [cytosol]. Cellobiose transport via PEPPyr PTS, encoded by (k141_616_54 and k141_616_55) or (k141_138_18 and k141_616_54 and k141_616_55) or (k141_365_14 and k141_558_46 and k141_616_54) or (k141_616_54 and k141_616_55 and k141_93_17) or (k141_1049_11 and k141_558_23 and k141_616_54 and k141_616_55 and k141_944_1) or (k141_1049_9 and k141_138_18 and k141_558_22 and k141_616_54 and k141_616_55) or (k141_1049_9 and k141_494_139 and k141_558_22 and k141_616_54 and k141_616_55) or (k141_138_18 and k141_558_23 and k141_616_54 and k141_616_55 and k141_944_1).
- ATP [cytosol] + Cys Gly [periplasm] + H2O [cytosol] => ADP [cytosol] + Cys Gly [cytosol] + H+ [cytosol] + Phosphate [cytosol]. L-Cysteinylglycine (Cys-Gly) transport via ABC system (periplasm), encoded by (k141_1437_43 and k141_299_2 and k141_2_36) or (k141_299_2 and k141_2_36 and k141_2_37) or (k141_1437_43 and k141_299_2 and k141_2_34 and k141_2_36) or (k141_1437_43 and k141_299_2 and k141_2_32 and k141_2_34 and k141_2_36).
- N,N'-diacetylchitobiose [periplasm] + Phosphoenolpyruvate [cytosol] => Diacetylchitobiose-6-phosphate [cytosol] + Pyruvate [cytosol]. Chitobiose transport via PEP:Pyr PTS (periplasm), encoded by k141_616_54 or (k141_1049_11 and k141_558_23 and k141_616_54 and k141_616_55 and k141_944_1).
- Citrate [periplasm] + 2 Sodium [periplasm] => Citrate [cytosol] + 2 Sodium [cytosol]. Citrate transport via sodium symport periplasm, encoded by k141_138_68.
- Citrate [periplasm] + H+ [periplasm] => Citrate [cytosol] + H+ [cytosol]. Citrate proton symport periplasm, encoded by k141_93_37.
- Chloramphenicol [periplasm] => Chloramphenicol [cytosol]. Chloramphenicol transport via diffusion  periplasm to cytosol, no gene assigned.
- CO2 [periplasm] <=> CO2 [cytosol]. CO2 transporter via diffusion (periplasm), spontaneous (no gene).
- ATP [cytosol] + L-Carnitine [periplasm] + H2O [cytosol] => ADP [cytosol] + L-Carnitine [cytosol] + H+ [cytosol] + Phosphate [cytosol]. L-carnitine transport via ABC system (periplasm), encoded by (k141_431_21 and k141_431_22) or (k141_449_12 and k141_449_13).
- L-Carnitine [periplasm] + H+ [periplasm] => L-Carnitine [cytosol] + H+ [cytosol]. L-carnitine outward transport (H+ antiport), encoded by k141_261_8.
- ATP [cytosol] + Crotonobetaine [periplasm] + H2O [cytosol] => ADP [cytosol] + Crotonobetaine [cytosol] + H+ [cytosol] + Phosphate [cytosol]. Crotonobetaine transport via ABC system (periplasm), encoded by k141_449_12 and k141_449_13.
- Crotonobetaine [periplasm] + H+ [periplasm] <=> Crotonobetaine [cytosol] + H+ [cytosol]. Cronobetaine outward transport (H+ antiport), encoded by k141_261_8.
- ATP [cytosol] + Copper [periplasm] + H2O [cytosol] => ADP [cytosol] + Copper [cytosol] + H+ [cytosol] + Phosphate [cytosol]. Copper transport via ABC system (periplasm) (EC 3.6.3.4), encoded by k141_49_20 or (k141_766_16 and k141_766_17).
- Cytidine [periplasm] + H+ [periplasm] => Cytidine [cytosol] + H+ [cytosol]. Cytidine transport in via proton symport (periplasm), encoded by k141_96_33.
- Deoxyadenosine [periplasm] + H+ [periplasm] => Deoxyadenosine [cytosol] + H+ [cytosol]. Deoxyadenosine transport in via proton symport (periplasm), encoded by k141_96_33.
- D-Alanine [periplasm] + ATP [cytosol] + H2O [cytosol] => ADP [cytosol] + D-Alanine [cytosol] + H+ [cytosol] + Phosphate [cytosol]. D-alanine transport via ABC peptide transporter, encoded by k141_680_3 and k141_680_4 and k141_680_6 and k141_680_7.
- D-Alanine [periplasm] + H+ [periplasm] => D-Alanine [cytosol] + H+ [cytosol]. D-alanine transport in via proton symport (periplasm), encoded by k141_1117_16 or k141_489_48.
- Deoxycytidine [periplasm] + H+ [periplasm] => Deoxycytidine [cytosol] + H+ [cytosol]. Deoxycytidine transport in via proton symport (periplasm), encoded by k141_96_33.
- H+ [periplasm] + D-Serine [periplasm] => H+ [cytosol] + D-Serine [cytosol]. D-serine transport in via proton symport (periplasm), encoded by k141_1117_16 or k141_489_48.
- Deoxyuridine [periplasm] + H+ [periplasm] => Deoxyuridine [cytosol] + H+ [cytosol]. Deoxyuridine transport in via proton symport (periplasm), encoded by k141_96_33.
- Ethanolamine [periplasm] + H+ [periplasm] => Ethanolamine [cytosol] + H+ [cytosol]. Ethanolamine transport in via proton symport, encoded by k141_1405_7.
- Ethanol [periplasm] <=> Ethanol [cytosol]. Ethanol reversible transport via diffusion (periplasm), spontaneous (no gene).
- ATP [cytosol] + Butyrate (n-C4:0) [periplasm] + Coenzyme A [cytosol] + H+ [periplasm] => AMP [cytosol] + Butanoyl-CoA [cytosol] + H+ [cytosol] + Diphosphate [cytosol]. Fatty-acid--CoA ligase (butanoate transport via vectoral Co-A coupling), encoded by k141_533_6.
- 3-Methylbutanoic acid [periplasm] + ATP [cytosol] + Coenzyme A [cytosol] + H+ [periplasm] => AMP [cytosol] + H+ [cytosol] + Isovaleryl-CoA [cytosol] + Diphosphate [cytosol]. Fatty-acid--CoA ligase (isovalerate transport via vectoral Co-A coupling), encoded by k141_533_6.
- Formaldehyde [periplasm] <=> Formaldehyde [cytosol]. Formaldehyde transport via diffusion (periplasm), spontaneous (no gene).
- Fe2+ [periplasm] + GTP [cytosol] + H2O [cytosol] => Fe2+ [cytosol] + GDP [cytosol] + H+ [cytosol] + Phosphate [cytosol]. Iron (II) transport via ABC system (GTP) (periplasm), encoded by k141_449_16.
- Iron (Fe3+) [periplasm] + GTP [cytosol] + H2O [cytosol] => Iron (Fe3+) [cytosol] + GDP [cytosol] + H+ [cytosol] + Phosphate [cytosol]. Iron (III) transport via ABC system (GTP) (periplasm), encoded by k141_449_16.
- ATP [cytosol] + Enterochelin [cytosol] + H2O [cytosol] => ADP [cytosol] + Enterochelin [periplasm] + H+ [cytosol] + Phosphate [cytosol]. Enterochelin transport2 via ABC system periplasm, encoded by k141_365_48.
- D-Fructose [periplasm] + Phosphoenolpyruvate [cytosol] => D-Fructose 6-phosphate [cytosol] + Pyruvate [cytosol]. Fructose transport via PEP:Pyr PTS (f6p generating) (periplasm), encoded by (k141_533_26 and k141_582_10 and k141_582_9 and k141_616_55) or (k141_533_26 and k141_582_10 and k141_582_9 and k141_616_54 and k141_616_55).
- D-Fructose [periplasm] + Phosphoenolpyruvate [cytosol] => D-Fructose 1-phosphate [cytosol] + Pyruvate [cytosol]. D-fructose transport via PEP:Pyr PTS (periplasm), encoded by (k141_432_16 and k141_616_54) or (k141_432_16 and k141_616_55) or (k141_432_16 and k141_616_54 and k141_616_55).
- Fumarate [periplasm] <=> Fumarate [cytosol]. Fumarate transport via diffusion in (periplasm), encoded by k141_533_18.
- ATP [cytosol] + Sn-Glycero-3-phosphocholine [periplasm] + H2O [cytosol] => ADP [cytosol] + Sn-Glycero-3-phosphocholine [cytosol] + H+ [cytosol] + Phosphate [cytosol]. Sn-glycerol-3-phosphocholine transport via ABC system (periplasm), encoded by (k141_1197_2 and k141_494_20) or (k141_1197_2 and k141_494_20 and k141_494_21).
- ATP [cytosol] + Sn-Glycero-3-phosphoethanolamine [periplasm] + H2O [cytosol] => ADP [cytosol] + Sn-Glycero-3-phosphoethanolamine [cytosol] + H+ [cytosol] + Phosphate [cytosol]. Sn-glycerol-3-phosphoethanolamine transport via ABC system (periplasm), encoded by (k141_1197_2 and k141_494_20) or (k141_1197_2 and k141_494_20 and k141_494_21).
- ATP [cytosol] + Glycerophosphoglycerol [periplasm] + H2O [cytosol] => ADP [cytosol] + Glycerophosphoglycerol [cytosol] + H+ [cytosol] + Phosphate [cytosol]. Sn-glycerol-3-phosphoglycerol transport via ABC system (periplasm), encoded by (k141_1197_2 and k141_494_20) or (k141_1197_2 and k141_494_20 and k141_494_21).
- ATP [cytosol] + Sn-Glycero-3-phospho-1-inositol [periplasm] + H2O [cytosol] => ADP [cytosol] + Sn-Glycero-3-phospho-1-inositol [cytosol] + H+ [cytosol] + Phosphate [cytosol]. Sn-glycerol-3-phosphoethanolamine transport via ABC system (periplasm), encoded by (k141_1197_2 and k141_494_20) or (k141_1197_2 and k141_494_20 and k141_494_21).
- ATP [cytosol] + Glycerophosphoserine [periplasm] + H2O [cytosol] => ADP [cytosol] + Glycerophosphoserine [cytosol] + H+ [cytosol] + Phosphate [cytosol]. Sn-glycerol-3-phosphoserine transport via ABC system (periplasm), encoded by (k141_1197_2 and k141_494_20) or (k141_1197_2 and k141_494_20 and k141_494_21).
- D-Galactonate [periplasm] + H+ [periplasm] => D-Galactonate [cytosol] + H+ [cytosol]. D-galactonate transport via proton symport (periplasm), encoded by k141_96_12.
- D-Galactarate [periplasm] + H+ [periplasm] => D-Galactarate [cytosol] + H+ [cytosol]. D-galactarte transport via proton symport, reversible (periplasm), encoded by k141_96_12.
- ATP [cytosol] + D-Galactose [periplasm] + H2O [cytosol] => ADP [cytosol] + D-Galactose [cytosol] + H+ [cytosol] + Phosphate [cytosol]. D-galactose transport via ABC system (periplasm) (EC 3.6.3.17), encoded by k141_1263_3 or k141_71_19.
- D-Glucosamine [periplasm] + Phosphoenolpyruvate [cytosol] => D-Glucosamine 6-phosphate [cytosol] + Pyruvate [cytosol]. D-glucosamine transport via PEP:Pyr PTS (periplasm), encoded by (k141_533_26 and k141_582_10 and k141_582_9 and k141_616_55) or (k141_533_26 and k141_582_10 and k141_582_9 and k141_616_54 and k141_616_55).
- D-Glucarate [periplasm] + H+ [periplasm] => D-Glucarate [cytosol] + H+ [cytosol]. D-glucarate transport via proton symport, reversible (periplasm), encoded by k141_96_12.
- D-Glucuronate [periplasm] + H+ [periplasm] => D-Glucuronate [cytosol] + H+ [cytosol]. D-glucuronate transport via proton symport, reversible (periplasm), encoded by k141_969_1 or k141_96_12.
- ATP [cytosol] + D-Glucose [periplasm] + H2O [cytosol] => ADP [cytosol] + D-Glucose [cytosol] + H+ [cytosol] + Phosphate [cytosol]. D-glucose transport via ABC system (periplasm) (EC 3.6.3.17), encoded by k141_71_19 or (k141_1197_2 and k141_494_20).
- D-Glucose [periplasm] + Phosphoenolpyruvate [cytosol] => D-Glucose 6-phosphate [cytosol] + Pyruvate [cytosol]. D-glucose transport via PEP:Pyr PTS (periplasm), encoded by (k141_365_55 and k141_616_55) or (k141_616_54 and k141_616_55) or (k141_205_49 and k141_616_54 and k141_616_55) or (k141_261_5 and k141_365_55 and k141_616_55) or (k141_261_5 and k141_616_54 and k141_616_55) or (k141_205_49 and k141_365_55 and k141_616_54 and k141_616_55) or (k141_261_5 and k141_365_55 and k141_616_54 and k141_616_55) or (k141_533_26 and k141_582_10 and k141_582_9 and k141_616_55) or (k141_533_26 and k141_582_10 and k141_582_9 and k141_616_54 and k141_616_55).
- ATP [cytosol] + L-Glutamine [periplasm] + H2O [cytosol] => ADP [cytosol] + L-Glutamine [cytosol] + H+ [cytosol] + Phosphate [cytosol]. L-glutamine transport via ABC system (periplasm) (EC 3.6.3.21), encoded by (k141_415_17 and k141_616_35) or (k141_1158_15 and k141_294_18 and k141_489_39) or (k141_1158_15 and k141_415_17 and k141_489_39) or (k141_415_17 and k141_489_39 and k141_616_35).
- 4-Aminobutanoate [cytosol] + L-Glutamate [periplasm] <=> 4-Aminobutanoate [periplasm] + L-Glutamate [cytosol]. 4-aminobutyrate/glutamate antiport (periplasm), no gene assigned.
- ATP [cytosol] + L-Glutamate [periplasm] + H2O [cytosol] => ADP [cytosol] + L-Glutamate [cytosol] + H+ [cytosol] + Phosphate [cytosol]. L-glutamate transport via ABC system (periplasm) (EC 3.6.3.21), encoded by (k141_294_17 and k141_294_19) or (k141_294_17 and k141_616_35) or (k141_282_2 and k141_415_16 and k141_616_36) or (k141_294_16 and k141_294_17 and k141_294_19).
- L-Glutamate [periplasm] + H+ [periplasm] => L-Glutamate [cytosol] + H+ [cytosol]. L-glutamate transport via proton symport, reversible (periplasm), encoded by k141_294_18 or k141_492_6.
- L-Glutamate [periplasm] + Sodium [periplasm] => L-Glutamate [cytosol] + Sodium [cytosol]. Na+/glutamate symport (periplasm), encoded by k141_294_18.
- D-Glyceraldehyde [periplasm] <=> D-Glyceraldehyde [cytosol]. Glyceraldehyde facilitated diffusion (periplasm), encoded by k141_52_4.
- ATP [cytosol] + Glycerol 2-phosphate [periplasm] + H2O [cytosol] => ADP [cytosol] + Glycerol 2-phosphate [cytosol] + H+ [cytosol] + Phosphate [cytosol]. Sn-Glycerol 2-phosphate transport via ABC system (periplasm), encoded by k141_1197_2 and k141_494_20.
- ATP [cytosol] + Glycerol 3-phosphate [periplasm] + H2O [cytosol] => ADP [cytosol] + Glycerol 3-phosphate [cytosol] + H+ [cytosol] + Phosphate [cytosol]. Sn-Glycerol 3-phosphate transport via ABC system (periplasm) (EC 3.6.3.20), encoded by (k141_1197_2 and k141_494_20) or (k141_1197_2 and k141_494_20 and k141_494_21).
- (R)-Glycerate [periplasm] + H+ [periplasm] => (R)-Glycerate [cytosol] + H+ [cytosol]. D-glycerate transport via proton symport, reversible (periplasm), encoded by k141_96_12.
- Glycerol [cytosol] <=> Glycerol [periplasm]. Glycerol transport via channel (periplasm), encoded by k141_52_4 (can also be spontaneous).
- Guanine [periplasm] + H+ [periplasm] => Guanine [cytosol] + H+ [cytosol]. Guanine transport in via proton symport (periplasm), encoded by k141_620_75 or k141_634_12.
- Guanine [periplasm] <=> Guanine [cytosol]. Guanine transport via diffusion (periplasm), encoded by k141_620_75 or k141_634_12.
- Bicarbonate [periplasm] + Sodium [periplasm] => Bicarbonate [cytosol] + Sodium [cytosol]. Bicarbonate transport (Na/HCO3 cotransport periplasme), encoded by k141_533_18.
- H2O [periplasm] <=> H2O [cytosol]. H2O transport via diffusion (periplasm), encoded by k141_449_7 (can also be spontaneous).
- Mercury charged 2 [periplasm] => Mercury charged 2 [cytosol]. Mercury  Hg2  transport via diffusion  periplasm to cytoplasm, no gene assigned.
- ATP [cytosol] + H2O [cytosol] + L-Histidine [periplasm] => ADP [cytosol] + H+ [cytosol] + L-Histidine [cytosol] + Phosphate [cytosol]. L-histidine transport via ABC system (periplasm) (EC 3.6.3.21), encoded by k141_489_40 or (k141_294_16 and k141_489_40) or (k141_282_2 and k141_415_16 and k141_616_36) or (k141_680_4 and k141_680_5 and k141_680_6 and k141_680_7).
- H+ [periplasm] + L-Histidine [periplasm] => H+ [cytosol] + L-Histidine [cytosol]. L-histidine reversible transport via proton symport (periplasm), encoded by k141_1117_16 or k141_489_48.
- H+ [periplasm] + Hypoxanthine [periplasm] => H+ [cytosol] + Hypoxanthine [cytosol]. Hypoxanthine transport in via proton symport (periplasm), encoded by k141_634_12.
- Hypoxanthine [periplasm] <=> Hypoxanthine [cytosol]. Hypoxanthine transport (periplasm), encoded by k141_634_12.
- H+ [periplasm] + Isocitrate [periplasm] => H+ [cytosol] + Isocitrate [cytosol]. Isocitrate transport in via proton symport, encoded by k141_93_37.
- L-alanine-L-glutamate [periplasm] + H+ [periplasm] => L-alanine-L-glutamate [cytosol] + H+ [cytosol]. L-alanyl-L-glutamate transport in via proton symport (periplasm), encoded by k141_294_26.
- H+ [periplasm] + Lactose [cytosol] => H+ [cytosol] + Lactose [periplasm]. Lactose transport via proton aniport (periplasm), encoded by k141_1117_7 or k141_261_9.
- ATP [cytosol] + H2O [cytosol] + L-Lysine [periplasm] => ADP [cytosol] + H+ [cytosol] + L-Lysine [cytosol] + Phosphate [cytosol]. L-lysine transport via ABC system (periplasm) (EC 3.6.3.21), encoded by k141_489_40 or (k141_294_16 and k141_489_40) or (k141_294_18 and k141_489_39) or (k141_415_17 and k141_616_35) or (k141_282_2 and k141_415_16 and k141_616_36) or (k141_1158_15 and k141_2_26 and k141_489_39 and k141_616_36).
- ATP [cytosol] + H2O [cytosol] + Maltohexaose [periplasm] => ADP [cytosol] + H+ [cytosol] + Maltohexaose [cytosol] + Phosphate [cytosol]. Maltohexaose transport via ABC system (periplasm), encoded by k141_1197_2 and k141_494_20 and k141_96_45.
- ATP [cytosol] + H2O [cytosol] + Maltose [periplasm] => ADP [cytosol] + H+ [cytosol] + Maltose [cytosol] + Phosphate [cytosol]. Maltose transport via ABC system (periplasm) (EC 3.6.3.19), encoded by k141_1197_2 and k141_494_20 and k141_96_45.
- Maltose [periplasm] + Phosphoenolpyruvate [cytosol] => Maltose 6'-phosphate [cytosol] + Pyruvate [cytosol]. Maltose transport via PEP:Pyr PTS (periplasm), encoded by (k141_365_55 and k141_616_55) or (k141_616_54 and k141_616_55) or (k141_205_49 and k141_616_54 and k141_616_55) or (k141_205_49 and k141_365_55 and k141_616_54 and k141_616_55).